Gonzalez2010_N_pharaonis_metabolism (ankueken/network_reduction_by_balanced_complexes): Galactose metabolism
Organism: an organism or community that the file does not name
6 reactions.
The model file names no subsystems; reactions are grouped by the subsystem or pathway that their identifiers have in BiGG, VMH, KEGG or MetaCyc, so a group may be only a fragment of its pathway.

- alpha-D-Galactose 1-phosphate + UTP -> Pyrophosphate + UDP-D-galactose in the intracellular. UTP:alpha-D-hexose-1-phosphate uridylyltransferase, no gene assigned.
- Pyrophosphate + UDP-D-galactose -> alpha-D-Galactose 1-phosphate + UTP in the intracellular. UTP:alpha-D-hexose-1-phosphate uridylyltransferase, no gene assigned.
- alpha-D-Galactose 1-phosphate + UDPglucose -> D-Glucose 1-phosphate + UDP-D-galactose in the intracellular. UDPglucose:alpha-D-galactose-1-phosphate uridylyltransferase, no gene assigned.
- D-Glucose 1-phosphate + UDP-D-galactose -> alpha-D-Galactose 1-phosphate + UDPglucose in the intracellular. UDPglucose:alpha-D-galactose-1-phosphate uridylyltransferase, no gene assigned.
- UDPglucose -> UDP-D-galactose in the intracellular. UDPglucose 4-epimerase, no gene assigned.
- UDP-D-galactose -> UDPglucose in the intracellular. UDPglucose 4-epimerase, no gene assigned.